KBase model GCF_001644565.1: Glyoxylate and dicarboxylate metabolism
Organism: Deinococcus puniceus
8 reactions and 9 genes.
The model file names no subsystems; reactions are grouped by the subsystem or pathway that their identifiers have in BiGG, VMH, KEGG or MetaCyc, so a group may be only a fragment of its pathway.

1. (3R)-3-Hydroxybutanoyl-CoA hydro-lyase (rxn02168_c0), EC 4.2.1.55
   (R)-3-Hydroxybutanoyl-CoA <-> H2O + Crotonyl-CoA  (cytosol)
   Genes: SU48_RS05320

2. isocitrate glyoxylate-lyase (succinate-forming) (rxn00336_c0), EC 4.1.3.1
   Isocitrate <-> Succinate + Glyoxalate  (cytosol)
   Genes: SU48_RS06565

3. aldehyde dehydrogenase (glyoxylate, NAD) (rxn05734_c0)
   H2O + NAD + Glyoxalate <-> NADH + 2 H+ + Oxalate  (cytosol)
   Genes: SU48_RS13480

4. (3S)-3-carboxy-3-hydroxypropanoyl-CoA glyoxylate-lyase (acetyl-CoA-forming) (rxn00331_c0), EC 4.1.3.24
   Malyl-CoA <-> Acetyl-CoA + Glyoxalate  (cytosol)
   Genes: SU48_RS13225

5. 10-Formyltetrahydrofolate amidohydrolase (rxn00691_c0), EC 3.5.1.10
   H2O + 10-Formyltetrahydrofolate -> Formate + H+ + Tetrahydrofolate  (cytosol)
   Genes: SU48_RS07955

6. Formate:NAD+ oxidoreductase (rxn00371_c0), EC 1.17.1.9, 1.2.1.2
   NAD + Formate -> NADH + CO2  (cytosol)
   Genes: SU48_RS09785 or SU48_RS09775

7. glycolaldehyde:NAD+ oxidoreductase (rxn00979_c0), EC 1.2.1.21
   H2O + NAD + Glycolaldehyde -> NADH + 2 H+ + Glycolate  (cytosol)

8. Glycolate:oxygen 2-oxidoreductase (rxn00333_c0), EC 1.1.3.15
   O2 + Glycolate -> H2O2 + Glyoxalate  (cytosol)
   Genes: SU48_RS01995 or SU48_RS05240

Genes: SU48_RS05320, SU48_RS06565, SU48_RS13480, SU48_RS01995, SU48_RS05240, SU48_RS07955, SU48_RS09785, SU48_RS09775, SU48_RS13225